Pathway: Biosynthesis of cofactors - Melioribacter roseus
KEGG pathway mro01240
Organism: Melioribacter roseus (Prokaryotes > Bacteria > Ignavibacteriota > Melioribacter)
Derived from the reference map by orthology, which does not show that the pathway is active here.
Class: Pathway map

[Heme biosynthesis, plants and bacteria, glutamate => heme (module M00121, complete in this genome)]
1) L-Glutamate => L-Glutamyl-tRNA(Glu). tRNA(Glu) + L-Glutamate + ATP <=> L-Glutamyl-tRNA(Glu) + Diphosphate + AMP (R05578, EC 6.1.1.17). Catalysed by glutamyl-tRNA synthetase: MROS_2271.
2) L-Glutamyl-tRNA(Glu) => (S)-4-Amino-5-oxopentanoate. L-Glutamyl-tRNA(Glu) + NADPH + H+ <=> (S)-4-Amino-5-oxopentanoate + tRNA(Glu) + NADP+ (R04109, EC 1.2.1.70). Catalysed by glutamyl-tRNA reductase: MROS_0612.
3) (S)-4-Amino-5-oxopentanoate => 5-Aminolevulinate. 5-Aminolevulinate <=> (S)-4-Amino-5-oxopentanoate (R02272, EC 5.4.3.8). Catalysed by glutamate-1-semialdehyde 2,1-aminomutase: MROS_0615, MROS_1486.
4) 5-Aminolevulinate => Porphobilinogen. 2 5-Aminolevulinate <=> Porphobilinogen + 2 H2O (R00036, EC 4.2.1.24). Catalysed by porphobilinogen synthase: MROS_0604.
5) Porphobilinogen => Hydroxymethylbilane. 4 Porphobilinogen + H2O <=> Hydroxymethylbilane + 4 Ammonia (R00084, EC 2.5.1.61). Catalysed by hydroxymethylbilane synthase: MROS_0611.
6) Hydroxymethylbilane => Uroporphyrinogen III. Hydroxymethylbilane <=> Uroporphyrinogen III + H2O (R03165, EC 4.2.1.75). Catalysed by uroporphyrinogen-III synthase: MROS_0610.
7) Uroporphyrinogen III => Coproporphyrinogen III. Uroporphyrinogen III <=> Coproporphyrinogen III + 4 CO2 (R03197, EC 4.1.1.37). Catalysed by uroporphyrinogen decarboxylase: MROS_0609, MROS_2099.
8) Coproporphyrinogen III => Protoporphyrinogen IX. Coproporphyrinogen III + 2 S-Adenosyl-L-methionine <=> Protoporphyrinogen IX + 2 CO2 + 2 L-Methionine + 2 5'-Deoxyadenosine (R06895, EC 1.3.98.3). Catalysed by oxygen-independent coproporphyrinogen III oxidase: MROS_0608.
9) Protoporphyrinogen IX => Protoporphyrin. Protoporphyrinogen IX + 3 Oxygen <=> Protoporphyrin + 3 Hydrogen peroxide (R03222, EC 1.3.3.4). Catalysed by protoporphyrinogen/coproporphyrinogen III oxidase: MROS_0605. Alternatively: Protoporphyrinogen IX + 3 Acceptor <=> Protoporphyrin + 3 Reduced acceptor (R12605, EC 1.3.99.-). Catalysed by protoporphyrinogen IX oxidase: MROS_0658.
10) Protoporphyrin => Heme. Protoporphyrin + Fe2+ <=> Heme + 2 H+ (R00310, EC 4.98.1.1). Catalysed by protoporphyrin/coproporphyrin ferrochelatase: MROS_0607.

[Siroheme biosynthesis, glutamyl-tRNA => siroheme (module M00846, complete in this genome)]
1) L-Glutamyl-tRNA(Glu) => (S)-4-Amino-5-oxopentanoate. Reaction R04109 (MROS_0612), as in step 2 of module M00121.
2) (S)-4-Amino-5-oxopentanoate => 5-Aminolevulinate. Reaction R02272 (MROS_0615, MROS_1486), as in step 3 of module M00121.
3) 5-Aminolevulinate => Porphobilinogen. Reaction R00036 (MROS_0604), as in step 4 of module M00121.
4) Porphobilinogen => Hydroxymethylbilane. Reaction R00084 (MROS_0611), as in step 5 of module M00121.
5) Hydroxymethylbilane => Uroporphyrinogen III. Reaction R03165 (MROS_0610), as in step 6 of module M00121.
6) Uroporphyrinogen III => Precorrin 2. 2 S-Adenosyl-L-methionine + Uroporphyrinogen III <=> 2 S-Adenosyl-L-homocysteine + Precorrin 2 (R03194, EC 2.1.1.107). Catalysed by uroporphyrin-III C-methyltransferase / precorrin-2 dehydrogenase / sirohydrochlorin ferrochelatase: MROS_0865.
7) Precorrin 2 => Sirohydrochlorin. Precorrin 2 + NAD+ <=> Sirohydrochlorin + NADH + H+ (R03947, EC 1.3.1.76). Catalysed by uroporphyrin-III C-methyltransferase / precorrin-2 dehydrogenase / sirohydrochlorin ferrochelatase: MROS_0865.
8) Sirohydrochlorin => Siroheme. Siroheme + 2 H+ <=> Fe2+ + Sirohydrochlorin (R02864, EC 4.99.1.4). Catalysed by uroporphyrin-III C-methyltransferase / precorrin-2 dehydrogenase / sirohydrochlorin ferrochelatase: MROS_0865.

[Pyrimidine ribonucleotide biosynthesis, UMP => UDP/UTP,CDP/CTP (module M00052, complete in this genome)]
1) UMP <=> UDP. ATP + UMP <=> ADP + UDP (R00158, EC 2.7.4.22). Catalysed by uridylate kinase: MROS_1688.
2) UDP <=> UTP. ATP + UDP <=> ADP + UTP (R00156, EC 2.7.4.6). Catalysed by nucleoside-diphosphate kinase: MROS_2714.
3) UTP => CTP. ATP + UTP + Ammonia <=> ADP + Orthophosphate + CTP (R00571, EC 6.3.4.2). Catalysed by CTP synthase: MROS_2824. Alternatively: ATP + UTP + L-Glutamine + H2O <=> ADP + Orthophosphate + CTP + L-Glutamate (R00573, EC 6.3.4.2). Catalysed by CTP synthase: MROS_2824.
4) CTP <=> CDP. ATP + CDP <=> ADP + CTP (R00570, EC 2.7.4.6). Catalysed by nucleoside-diphosphate kinase: MROS_2714.

[NAD biosynthesis, aspartate => quinolinate => NAD (module M00115, complete in this genome)]
1) L-Aspartate => Iminoaspartate. L-Aspartate + Oxygen <=> Iminoaspartate + Hydrogen peroxide (R00481, EC 1.4.3.16). Catalysed by L-aspartate oxidase: MROS_0952.
2) Iminoaspartate => Quinolinate. Quinolinate + 2 H2O + Orthophosphate <=> Iminoaspartate + Glycerone phosphate (R04292, EC 2.5.1.72). Catalysed by quinolinate synthase: MROS_0954.
3) Quinolinate => Nicotinate D-ribonucleotide. Nicotinate D-ribonucleotide + Diphosphate + CO2 <=> Quinolinate + 5-Phospho-alpha-D-ribose 1-diphosphate (R03348, EC 2.4.2.19). Catalysed by nicotinate-nucleotide pyrophosphorylase (carboxylating): MROS_0953.
4) Nicotinate D-ribonucleotide => Deamino-NAD+. ATP + Nicotinate D-ribonucleotide <=> Diphosphate + Deamino-NAD+ (R03005, EC 2.7.7.18). Catalysed by nicotinate-nucleotide adenylyltransferase: MROS_2446.
5) Deamino-NAD+ => NAD+. ATP + Deamino-NAD+ + L-Glutamine + H2O <=> AMP + Diphosphate + NAD+ + L-Glutamate (R00257, EC 6.3.5.1). Catalysed by NAD+ synthase (glutamine-hydrolysing): MROS_1975.

[Coenzyme A biosynthesis, pantothenate => CoA (module M00120, complete in this genome)]
1) Pantothenate => D-4'-Phosphopantothenate. ATP + Pantothenate <=> ADP + D-4'-Phosphopantothenate (R03018, EC 2.7.1.33). Catalysed by type III pantothenate kinase: MROS_1797.
2) D-4'-Phosphopantothenate => (R)-4'-Phosphopantothenoyl-L-cysteine. CTP + D-4'-Phosphopantothenate + L-Cysteine <=> CMP + Diphosphate + (R)-4'-Phosphopantothenoyl-L-cysteine (R04231, EC 6.3.2.5). Catalysed by phosphopantothenoylcysteine decarboxylase / phosphopantothenate---cysteine ligase: MROS_1796.
3) (R)-4'-Phosphopantothenoyl-L-cysteine => Pantetheine 4'-phosphate. (R)-4'-Phosphopantothenoyl-L-cysteine <=> Pantetheine 4'-phosphate + CO2 (R03269, EC 4.1.1.36). Catalysed by phosphopantothenoylcysteine decarboxylase / phosphopantothenate---cysteine ligase: MROS_1796.
4) Pantetheine 4'-phosphate => Dephospho-CoA. ATP + Pantetheine 4'-phosphate <=> Diphosphate + Dephospho-CoA (R03035, EC 2.7.7.3). Catalysed by pantetheine-phosphate adenylyltransferase: MROS_1464.
5) Dephospho-CoA => CoA. ATP + Dephospho-CoA <=> ADP + CoA (R00130, EC 2.7.1.24). Catalysed by dephospho-CoA kinase: MROS_0062.

[Adenine ribonucleotide biosynthesis, IMP => ADP,ATP (module M00049, complete in this genome)]
1) IMP => N6-(1,2-Dicarboxyethyl)-AMP. GTP + IMP + L-Aspartate <=> GDP + Orthophosphate + N6-(1,2-Dicarboxyethyl)-AMP (R01135, EC 6.3.4.4). Catalysed by adenylosuccinate synthase: MROS_1853.
2) N6-(1,2-Dicarboxyethyl)-AMP => AMP. N6-(1,2-Dicarboxyethyl)-AMP <=> Fumarate + AMP (R01083, EC 4.3.2.2). Catalysed by adenylosuccinate lyase: MROS_2695.
3) AMP => ADP. ATP + AMP <=> 2 ADP (R00127, EC 2.7.4.3). Catalysed by adenylate kinase: MROS_0007.
4) ADP => ATP. ATP + NDP <=> ADP + Nucleoside triphosphate (R00331, EC 2.7.4.6). Catalysed by nucleoside-diphosphate kinase: MROS_2714.

[Lipoic acid biosynthesis, plants and bacteria, octanoyl-ACP => dihydrolipoyl-E2/H (module M00881, complete in this genome)]
1) Octanoyl-[acp] => [Lipoyl-carrier protein E2]-N6-octanoyl-L-lysine. Octanoyl-[acp] + Lipoyl-carrier protein E2 <=> [Lipoyl-carrier protein E2]-N6-octanoyl-L-lysine + Acyl-carrier protein (R12427, EC 2.3.1.181). Catalysed by lipoyl(octanoyl) transferase: MROS_2257.
2) [Lipoyl-carrier protein E2]-N6-octanoyl-L-lysine => Enzyme N6-(dihydrolipoyl)lysine. [Lipoyl-carrier protein E2]-N6-octanoyl-L-lysine + [Fe-S] cluster scaffold protein carrying a [4Fe-4S]2+ cluster + 2 S-Adenosyl-L-methionine + 2 Reduced [2Fe-2S] ferredoxin + 8 H+ <=> Enzyme N6-(dihydrolipoyl)lysine + [Fe-S] cluster scaffold protein + 2 Hydrogen sulfide + 4 Fe2+ + 2 L-Methionine + 2 5'-Deoxyadenosine + 2 Oxidized [2Fe-2S] ferredoxin (R12423, EC 2.8.1.8). Catalysed by lipoyl synthase: MROS_2260.
3) From the substrate of step 1: Octanoyl-[acp] => [Glycine cleavage system H]-N6-octanoyl-L-lysine. Octanoyl-[acp] + Glycine cleavage system H <=> [Glycine cleavage system H]-N6-octanoyl-L-lysine + Acyl-carrier protein (R12428, EC 2.3.1.181). Catalysed by lipoyl(octanoyl) transferase: MROS_2257; lipoyl(octanoyl) transferase: MROS_1878.
4) [Glycine cleavage system H]-N6-octanoyl-L-lysine => Dihydrolipoylprotein. [Glycine cleavage system H]-N6-octanoyl-L-lysine + [Fe-S] cluster scaffold protein carrying a [4Fe-4S]2+ cluster + 2 S-Adenosyl-L-methionine + 2 Reduced [2Fe-2S] ferredoxin + 8 H+ <=> Dihydrolipoylprotein + [Fe-S] cluster scaffold protein + 2 Hydrogen sulfide + 4 Fe2+ + 2 L-Methionine + 2 5'-Deoxyadenosine + 2 Oxidized [2Fe-2S] ferredoxin (R12424, EC 2.8.1.8). Catalysed by lipoyl synthase: MROS_2260.

[Riboflavin biosynthesis, plants and bacteria, GTP => riboflavin/FMN/FAD (module M00125, partly present)]
1) GTP => 2,5-Diamino-6-(5-phospho-D-ribosylamino)pyrimidin-4(3H)-one. GTP + 4 H2O <=> Formate + 2,5-Diamino-6-(5-phospho-D-ribosylamino)pyrimidin-4(3H)-one + 2 Orthophosphate (R00425, EC 3.5.4.25). Catalysed by 3,4-dihydroxy 2-butanone 4-phosphate synthase / GTP cyclohydrolase II: MROS_1963.
2) 2,5-Diamino-6-(5-phospho-D-ribosylamino)pyrimidin-4(3H)-one => 5-Amino-6-(5'-phosphoribosylamino)uracil. 2,5-Diamino-6-(5-phospho-D-ribosylamino)pyrimidin-4(3H)-one + H2O <=> 5-Amino-6-(5'-phosphoribosylamino)uracil + Ammonia (R03459, EC 3.5.4.26). Catalysed by diaminohydroxyphosphoribosylaminopyrimidine deaminase / 5-amino-6-(5-phosphoribosylamino)uracil reductase: MROS_0439.
3) 5-Amino-6-(5'-phosphoribosylamino)uracil => 5-Amino-6-(5'-phospho-D-ribitylamino)uracil. 5-Amino-6-(5'-phospho-D-ribitylamino)uracil + NADP+ <=> 5-Amino-6-(5'-phosphoribosylamino)uracil + NADPH + H+ (R03458, EC 1.1.1.193). Catalysed by diaminohydroxyphosphoribosylaminopyrimidine deaminase / 5-amino-6-(5-phosphoribosylamino)uracil reductase: MROS_0439.
4) 5-Amino-6-(5'-phospho-D-ribitylamino)uracil => 5-Amino-6-(1-D-ribitylamino)uracil. Reaction R07280. No gene is listed for this step.
5) New starting compound: D-Ribulose 5-phosphate => L-3,4-Dihydroxybutan-2-one 4-phosphate. D-Ribulose 5-phosphate <=> L-3,4-Dihydroxybutan-2-one 4-phosphate + Formate (R07281, EC 4.1.99.12). Catalysed by 3,4-dihydroxy 2-butanone 4-phosphate synthase / GTP cyclohydrolase II: MROS_1963.
6) 5-Amino-6-(1-D-ribitylamino)uracil + L-3,4-Dihydroxybutan-2-one 4-phosphate => 6,7-Dimethyl-8-(D-ribityl)lumazine. 5-Amino-6-(1-D-ribitylamino)uracil + L-3,4-Dihydroxybutan-2-one 4-phosphate <=> 6,7-Dimethyl-8-(D-ribityl)lumazine + 2 H2O + Orthophosphate (R04457, EC 2.5.1.78). Catalysed by 6,7-dimethyl-8-ribityllumazine synthase: MROS_1962.
7) 6,7-Dimethyl-8-(D-ribityl)lumazine => Riboflavin. 2 6,7-Dimethyl-8-(D-ribityl)lumazine <=> Riboflavin + 5-Amino-6-(1-D-ribitylamino)uracil (R00066, EC 2.5.1.9). Catalysed by riboflavin synthase: MROS_1964.
8) Riboflavin => FMN. ATP + Riboflavin <=> ADP + FMN (R00549, EC 2.7.1.26). Catalysed by riboflavin kinase / FMN adenylyltransferase: MROS_1721.
9) FMN => FAD. ATP + FMN <=> Diphosphate + FAD (R00161, EC 2.7.7.2). Catalysed by riboflavin kinase / FMN adenylyltransferase: MROS_1721.

[Menaquinone biosynthesis, chorismate (+ polyprenyl-PP) => menaquinol (module M00116, partly present)]
1) Chorismate <=> Isochorismate (R01717, EC 5.4.4.2). Catalysed by menaquinone-specific isochorismate synthase: MROS_1451.
2) Isochorismate => 2-Succinyl-5-enolpyruvyl-6-hydroxy-3-cyclohexene-1-carboxylate. Isochorismate + 2-Oxoglutarate <=> 2-Succinyl-5-enolpyruvyl-6-hydroxy-3-cyclohexene-1-carboxylate + CO2 (R08165, EC 2.2.1.9). Catalysed by 2-succinyl-5-enolpyruvyl-6-hydroxy-3-cyclohexene-1-carboxylate synthase: MROS_1450.
3) 2-Succinyl-5-enolpyruvyl-6-hydroxy-3-cyclohexene-1-carboxylate => (1R,6R)-6-Hydroxy-2-succinylcyclohexa-2,4-diene-1-carboxylate. 2-Succinyl-5-enolpyruvyl-6-hydroxy-3-cyclohexene-1-carboxylate <=> (1R,6R)-6-Hydroxy-2-succinylcyclohexa-2,4-diene-1-carboxylate + Pyruvate (R08166, EC 4.2.99.20). Catalysed by 2-succinyl-6-hydroxy-2,4-cyclohexadiene-1-carboxylate synthase: MROS_1449.
4) (1R,6R)-6-Hydroxy-2-succinylcyclohexa-2,4-diene-1-carboxylate => 2-Succinylbenzoate. Reaction R04031. No gene is listed for this step.
5) 2-Succinylbenzoate => 2-Succinylbenzoyl-CoA. ATP + 2-Succinylbenzoate + CoA <=> AMP + Diphosphate + 2-Succinylbenzoyl-CoA (R04030, EC 6.2.1.26). Catalysed by o-succinylbenzoate---CoA ligase: MROS_1445.
6) 2-Succinylbenzoyl-CoA => 1,4-Dihydroxy-2-naphthoyl-CoA. 2-Succinylbenzoyl-CoA <=> 1,4-Dihydroxy-2-naphthoyl-CoA + H2O (R07263, EC 4.1.3.36). Catalysed by naphthoate synthase: MROS_1448.
7) 1,4-Dihydroxy-2-naphthoyl-CoA => 1,4-Dihydroxy-2-naphthoate. 1,4-Dihydroxy-2-naphthoyl-CoA + H2O <=> 1,4-Dihydroxy-2-naphthoate + CoA (R07262, EC 3.1.2.28). Catalysed by 1,4-dihydroxy-2-naphthoyl-CoA hydrolase: MROS_1444.
8) 1,4-Dihydroxy-2-naphthoate + all-trans-Polyprenyl diphosphate => Demethylmenaquinol. all-trans-Polyprenyl diphosphate + 1,4-Dihydroxy-2-naphthoate <=> Demethylmenaquinol + Diphosphate + CO2 (R10757, EC 2.5.1.74). Catalysed by 1,4-dihydroxy-2-naphthoate polyprenyltransferase: MROS_1447.
9) Demethylmenaquinol => Menaquinol. Demethylmenaquinol + S-Adenosyl-L-methionine <=> Menaquinol + S-Adenosyl-L-homocysteine (R09736, EC 2.1.1.163). Catalysed by demethylmenaquinone methyltransferase / 2-methoxy-6-polyprenyl-1,4-benzoquinol methylase: MROS_2064.

[Heme biosynthesis, bacteria, glutamyl-tRNA => coproporphyrin III => heme (module M00926, partly present)]
1) L-Glutamyl-tRNA(Glu) => (S)-4-Amino-5-oxopentanoate. Reaction R04109 (MROS_0612), as in step 2 of module M00121.
2) (S)-4-Amino-5-oxopentanoate => 5-Aminolevulinate. Reaction R02272 (MROS_0615, MROS_1486), as in step 3 of module M00121.
3) 5-Aminolevulinate => Porphobilinogen. Reaction R00036 (MROS_0604), as in step 4 of module M00121.
4) Porphobilinogen => Hydroxymethylbilane. Reaction R00084 (MROS_0611), as in step 5 of module M00121.
5) Hydroxymethylbilane => Uroporphyrinogen III. Reaction R03165 (MROS_0610), as in step 6 of module M00121.
6) Uroporphyrinogen III => Coproporphyrinogen III. Reaction R03197 (MROS_0609, MROS_2099), as in step 7 of module M00121.
7) Coproporphyrinogen III => Coproporphyrin III. Coproporphyrinogen III + 3 Oxygen <=> Coproporphyrin III + 3 Hydrogen peroxide (R04178, EC 1.3.3.15). Catalysed by protoporphyrinogen/coproporphyrinogen III oxidase: MROS_0605.
8) Coproporphyrin III => Fe-coproporphyrin III. Fe-coproporphyrin III + 2 H+ <=> Coproporphyrin III + Fe2+ (R11329, EC 4.99.1.9). Catalysed by protoporphyrin/coproporphyrin ferrochelatase: MROS_0607.
9) Fe-coproporphyrin III => Heme. Reaction R11522. No gene is listed for this step.

[De novo pyrimidine biosynthesis, glutamine (+ PRPP) => UMP (module M00051, partly present)]
1) L-Glutamine => Carbamoyl phosphate. 2 ATP + L-Glutamine + HCO3- + H2O <=> 2 ADP + Orthophosphate + L-Glutamate + Carbamoyl phosphate (R00575, EC 6.3.5.5). Catalysed by carbamoyl-phosphate synthase large subunit: MROS_1336; carbamoyl-phosphate synthase small subunit: MROS_1337.
2) Carbamoyl phosphate => N-Carbamoyl-L-aspartate. Carbamoyl phosphate + L-Aspartate <=> Orthophosphate + N-Carbamoyl-L-aspartate (R01397, EC 2.1.3.2). Catalysed by aspartate carbamoyltransferase catalytic subunit: MROS_0336.
3) N-Carbamoyl-L-aspartate => (S)-Dihydroorotate. (S)-Dihydroorotate + H2O <=> N-Carbamoyl-L-aspartate (R01993, EC 3.5.2.3). Catalysed by dihydroorotase: MROS_0335.
4) (S)-Dihydroorotate => Orotate. (S)-Dihydroorotate + Fumarate <=> Orotate + Succinate (R01867, EC 1.3.98.1). Catalysed by dihydroorotate dehydrogenase (fumarate): MROS_2662. Alternatively: (S)-Dihydroorotate + NAD+ <=> Orotate + H+ + NADH (R01869, EC 1.3.1.14). Catalysed by dihydroorotate dehydrogenase electron transfer subunit: MROS_0015; dihydroorotate dehydrogenase (NAD+) catalytic subunit: MROS_0014.
5) Orotate + 5-Phospho-alpha-D-ribose 1-diphosphate => Orotidine 5'-phosphate. Orotidine 5'-phosphate + Diphosphate <=> Orotate + 5-Phospho-alpha-D-ribose 1-diphosphate (R01870, EC 2.4.2.10). Catalysed by orotate phosphoribosyltransferase: MROS_2470.
6) Orotidine 5'-phosphate => UMP. Orotidine 5'-phosphate <=> UMP + CO2 (R00965, EC 4.1.1.23). Catalysed by orotidine-5'-phosphate decarboxylase: MROS_2814.

[Pantothenate biosynthesis, valine/L-aspartate => pantothenate (module M00119, partly present)]
1) L-Valine <=> 3-Methyl-2-oxobutanoic acid. L-Valine + 2-Oxoglutarate <=> 3-Methyl-2-oxobutanoic acid + L-Glutamate (R01214, EC 2.6.1.42). Catalysed by branched-chain amino acid aminotransferase: MROS_2020.
2) 3-Methyl-2-oxobutanoic acid => 2-Dehydropantoate. 5,10-Methylenetetrahydrofolate + 3-Methyl-2-oxobutanoic acid + H2O <=> Tetrahydrofolate + 2-Dehydropantoate (R01226, EC 2.1.2.11). Catalysed by 3-methyl-2-oxobutanoate hydroxymethyltransferase: MROS_1794.
3) 2-Dehydropantoate => (R)-Pantoate. Reaction R02472. No gene is listed for this step.
4) New starting compound: L-Aspartate => beta-Alanine. L-Aspartate <=> beta-Alanine + CO2 (R00489, EC 4.1.1.11). Catalysed by aspartate 1-decarboxylase: MROS_1798.
5) (R)-Pantoate + beta-Alanine => Pantothenate. ATP + (R)-Pantoate + beta-Alanine <=> AMP + Diphosphate + Pantothenate (R02473, EC 6.3.2.1). Catalysed by pantoate--beta-alanine ligase: MROS_1795.

[C1-unit interconversion, prokaryotes (module M00140, partly present)]
1) Tetrahydrofolate => 5,10-Methylenetetrahydrofolate. 5,10-Methylenetetrahydrofolate + Glycine + H2O <=> Tetrahydrofolate + L-Serine (R00945, EC 2.1.2.1). Catalysed by glycine hydroxymethyltransferase: MROS_0048.
2) 5,10-Methylenetetrahydrofolate <=> 5,10-Methenyltetrahydrofolate. 5,10-Methylenetetrahydrofolate + NADP+ <=> 5,10-Methenyltetrahydrofolate + NADPH (R01220, EC 1.5.1.5). Catalysed by methylenetetrahydrofolate dehydrogenase (NADP+) / methenyltetrahydrofolate cyclohydrolase: MROS_1909.
3) 5,10-Methenyltetrahydrofolate <=> 10-Formyltetrahydrofolate. 5,10-Methenyltetrahydrofolate + H2O <=> 10-Formyltetrahydrofolate + H+ (R01655, EC 3.5.4.9). Catalysed by methylenetetrahydrofolate dehydrogenase (NADP+) / methenyltetrahydrofolate cyclohydrolase: MROS_1909; methenyltetrahydrofolate cyclohydrolase: MROS_0056.
4) 10-Formyltetrahydrofolate => Tetrahydrofolate. Reaction R00943. No gene is listed for this step.

[Further reactions]
- Sirohydrochlorin => Cobalt-sirohydrochlorin. Sirohydrochlorin + Cobalt ion <=> Cobalt-sirohydrochlorin + 2 H+ (R05807, EC 4.99.1.3). Catalysed by sirohydrochlorin cobaltochelatase: MROS_1427.
- Malonyl-[acp] methyl ester => 3-Ketoglutaryl-[acp] methyl ester. Malonyl-[acp] methyl ester + Malonyl-[acyl-carrier protein] <=> 3-Ketoglutaryl-[acp] methyl ester + CO2 + Acyl-carrier protein (R10115, EC 2.3.1.179). Catalysed by 3-oxoacyl-[acyl-carrier-protein] synthase II: MROS_2456.
- 3-Ketoglutaryl-[acp] methyl ester => 3-Hydroxyglutaryl-[acp] methyl ester. 3-Ketoglutaryl-[acp] methyl ester + NADPH + H+ <=> 3-Hydroxyglutaryl-[acp] methyl ester + NADP+ (R10116, EC 1.1.1.100). Catalysed by 3-oxoacyl-[acyl-carrier protein] reductase: MROS_1365, MROS_1806, MROS_1927, MROS_2454, MROS_2738.
- Glutaryl-[acp] methyl ester => 3-Ketopimeloyl-[acp] methyl ester. Glutaryl-[acp] methyl ester + Malonyl-[acyl-carrier protein] <=> 3-Ketopimeloyl-[acp] methyl ester + CO2 + Acyl-carrier protein (R10119, EC 2.3.1.179). Catalysed by 3-oxoacyl-[acyl-carrier-protein] synthase II: MROS_2456.
- 3-Ketopimeloyl-[acp] methyl ester => 3-Hydroxypimeloyl-[acp] methyl ester. 3-Ketopimeloyl-[acp] methyl ester + NADPH + H+ <=> 3-Hydroxypimeloyl-[acp] methyl ester + NADP+ (R10120, EC 1.1.1.100). Catalysed by 3-oxoacyl-[acyl-carrier protein] reductase: MROS_1365, MROS_1806, MROS_1927, MROS_2454, MROS_2738.
- L-Tyrosine => Iminoglycine. L-Tyrosine + S-Adenosyl-L-methionine + Reduced acceptor <=> Iminoglycine + 4-Cresol + 5'-Deoxyadenosine + L-Methionine + Acceptor (R10246, EC 4.1.99.19). Catalysed by 2-iminoacetate synthase: MROS_2621.
- 2-Methoxy-6-all-trans-polyprenyl-1,4-benzoquinol => 5-Methoxy-2-methyl-3-(all-trans-polyprenyl)benzene-1,4-diol. S-Adenosyl-L-methionine + 2-Methoxy-6-all-trans-polyprenyl-1,4-benzoquinol <=> S-Adenosyl-L-homocysteine + 5-Methoxy-2-methyl-3-(all-trans-polyprenyl)benzene-1,4-diol (R09737, EC 2.1.1.201). Catalysed by demethylmenaquinone methyltransferase / 2-methoxy-6-polyprenyl-1,4-benzoquinol methylase: MROS_2064.
- Cob(II)yrinate a,c diamide => Adenosyl cobyrinate a,c diamide. 2 ATP + 2 Cob(II)yrinate a,c diamide + [Reduced NADPH---hemoprotein reductase] <=> 2 Triphosphate + 2 Adenosyl cobyrinate a,c diamide + [Oxidized NADPH---hemoprotein reductase] (R12184, EC 2.5.1.17). Catalysed by cob(I)alamin adenosyltransferase: MROS_0248.
- 7,8-Dihydroneopterin => 6-(Hydroxymethyl)-7,8-dihydropterin. 7,8-Dihydroneopterin <=> Glycolaldehyde + 6-(Hydroxymethyl)-7,8-dihydropterin (R03504, EC 4.1.2.25). Catalysed by 7,8-dihydroneopterin aldolase/epimerase/oxygenase: MROS_0144.
- 6-(Hydroxymethyl)-7,8-dihydropterin => Dihydropteroate. 6-(Hydroxymethyl)-7,8-dihydropterin + 4-Aminobenzoate <=> Dihydropteroate + H2O (R03066, EC 2.5.1.15). Catalysed by dihydropteroate synthase: MROS_2502.
- 6-Hydroxymethyl-7,8-dihydropterin diphosphate => Dihydropteroate. 6-Hydroxymethyl-7,8-dihydropterin diphosphate + 4-Aminobenzoate <=> Diphosphate + Dihydropteroate (R03067, EC 2.5.1.15). Catalysed by dihydropteroate synthase: MROS_2502.
- Dihydropteroate => Dihydrofolate. ATP + Dihydropteroate + L-Glutamate <=> ADP + Orthophosphate + Dihydrofolate (R02237, EC 6.3.2.12, 6.3.2.17). Catalysed by dihydrofolate synthase / folylpolyglutamate synthase: MROS_0013.
- UDP-glucose => UDP-glucuronate. UDP-glucose + H2O + 2 NAD+ <=> UDP-glucuronate + 2 NADH + 2 H+ (R00286, EC 1.1.1.22). Catalysed by UDPglucose 6-dehydrogenase: MROS_0366.
- beta-D-Glucuronoside => D-Glucuronate. H2O + beta-D-Glucuronoside <=> D-Glucuronate + Alcohol (R01478, EC 3.2.1.31). Catalysed by beta-glucuronidase: MROS_0564.
- L-Gulonate => L-Gulono-1,4-lactone. L-Gulono-1,4-lactone + H2O <=> L-Gulonate (R02933, EC 3.1.1.17). Catalysed by gluconolactonase: MROS_2083.
- 4-Phospho-D-erythronate <=> 2-Oxo-3-hydroxy-4-phosphobutanoate. 4-Phospho-D-erythronate + NAD+ <=> 2-Oxo-3-hydroxy-4-phosphobutanoate + NADH + H+ (R04210, EC 1.1.1.290). Catalysed by erythronate-4-phosphate dehydrogenase: MROS_1561.
- 2-Oxo-3-hydroxy-4-phosphobutanoate <=> O-Phospho-4-hydroxy-L-threonine. O-Phospho-4-hydroxy-L-threonine + 2-Oxoglutarate <=> 2-Oxo-3-hydroxy-4-phosphobutanoate + L-Glutamate (R05085, EC 2.6.1.52). Catalysed by phosphoserine aminotransferase: MROS_0721.
- 3-Amino-2-oxopropyl phosphate => Pyridoxine phosphate. 3-Amino-2-oxopropyl phosphate + 1-Deoxy-D-xylulose 5-phosphate <=> Pyridoxine phosphate + Orthophosphate + 2 H2O (R05838, EC 2.6.99.2). Catalysed by pyridoxine 5-phosphate synthase: MROS_2224.
- Thiamine => Thiamin diphosphate. ATP + Thiamine <=> AMP + Thiamin diphosphate (R00619, EC 2.7.6.2). Catalysed by thiamine pyrophosphokinase: MROS_2591.
- Dethiobiotin => Biotin. Dethiobiotin + Sulfur donor + 2 S-Adenosyl-L-methionine + 2 e- + 2 H+ <=> Biotin + 2 L-Methionine + 2 5'-Deoxyadenosine (R01078, EC 2.8.1.6). Catalysed by biotin synthase: MROS_2620.
- (2R)-O-Phospho-3-sulfolactate => (2R)-3-Sulfolactate. (2R)-O-Phospho-3-sulfolactate + H2O <=> (2R)-3-Sulfolactate + Orthophosphate (R05789, EC 3.1.3.71). Catalysed by 2-phosphosulfolactate phosphatase: MROS_1728.
- (8S)-3',8-Cyclo-7,8-dihydroguanosine 5'-triphosphate => Precursor Z. (8S)-3',8-Cyclo-7,8-dihydroguanosine 5'-triphosphate + H2O <=> Precursor Z + Diphosphate (R11372, EC 4.6.1.17). Catalysed by cyclic pyranopterin monophosphate synthase: MROS_1080.
- Adenylated molybdopterin => Molybdoenzyme molybdenum cofactor. Adenylated molybdopterin + Molybdate <=> Molybdoenzyme molybdenum cofactor + AMP + H2O (R09735, EC 2.10.1.1). Catalysed by molybdopterin molybdotransferase: MROS_1082.
- 7,8-Dihydroneopterin 3'-triphosphate => Dihydroneopterin phosphate. 7,8-Dihydroneopterin 3'-triphosphate + H2O <=> Dihydroneopterin phosphate + Diphosphate (R04638, EC 3.6.1.67). Catalysed by dihydroneopterin triphosphate diphosphatase: MROS_2603.
- Chorismate => 4-Amino-4-deoxychorismate. Chorismate + L-Glutamine <=> 4-Amino-4-deoxychorismate + L-Glutamate (R01716, EC 2.6.1.85). Catalysed by para-aminobenzoate synthetase component I: MROS_1182.
- 4-Amino-4-deoxychorismate => 4-Aminobenzoate. 4-Amino-4-deoxychorismate <=> 4-Aminobenzoate + Pyruvate (R05553, EC 4.1.3.38). Catalysed by 4-amino-4-deoxychorismate lyase: MROS_1181.
- Phylloquinone => Phylloquinol. Phylloquinone + NADH + H+ <=> Phylloquinol + NAD+ (R03816, EC 1.6.5.2). Catalysed by NAD(P)H dehydrogenase (quinone): MROS_0154.
- Heme => Heme O. Heme + H2O + trans,trans-Farnesyl diphosphate <=> Heme O + Diphosphate (R07411, EC 2.5.1.141). Catalysed by heme o synthase: MROS_0034.
- GTP => 7,8-Dihydroneopterin 3'-triphosphate. GTP + H2O <=> 7,8-Dihydroneopterin 3'-triphosphate + Formate (R00424, EC 3.5.4.16). Catalysed by GTP cyclohydrolase IA: MROS_1985.
- 7,8-Dihydroneopterin 3'-triphosphate => 6-Pyruvoyltetrahydropterin. 7,8-Dihydroneopterin 3'-triphosphate <=> 6-Pyruvoyltetrahydropterin + Triphosphate (R04286, EC 4.2.3.12). Catalysed by 6-pyruvoyltetrahydropterin/6-carboxytetrahydropterin synthase: MROS_0553, MROS_1984.
- Menaquinone => Menaquinol. Menaquinone + H+ + NADH <=> Menaquinol + NAD+ (R02964, EC 1.6.5.2). Catalysed by NAD(P)H dehydrogenase (quinone): MROS_0154.
- NAD+ => NADP+. ATP + NAD+ <=> ADP + NADP+ (R00104, EC 2.7.1.23). Catalysed by NAD+ kinase: MROS_1751.
- Tetrahydrofolate <=> THF-L-glutamate. ATP + Tetrahydrofolate + L-Glutamate <=> ADP + Orthophosphate + THF-L-glutamate (R00942, EC 6.3.2.17). Catalysed by dihydrofolate synthase / folylpolyglutamate synthase: MROS_0013.
- Enzyme N6-(dihydrolipoyl)lysine <=> Enzyme N6-(lipoyl)lysine. Enzyme N6-(dihydrolipoyl)lysine + NAD+ <=> Enzyme N6-(lipoyl)lysine + NADH + H+ (R07618, EC 1.8.1.4). Catalysed by dihydrolipoyl dehydrogenase: MROS_0857.
- L-Methionine => S-Adenosyl-L-methionine. Orthophosphate + Diphosphate + S-Adenosyl-L-methionine <=> ATP + L-Methionine + H2O (R00177, EC 2.5.1.6). Catalysed by S-adenosylmethionine synthetase: MROS_1377.
- Cob(I)alamin => Cobamide coenzyme. ATP + Cob(I)alamin <=> Triphosphate + Cobamide coenzyme (R01492, EC 2.5.1.17). Catalysed by cob(I)alamin adenosyltransferase: MROS_0248.
- L-Cysteine => [Enzyme]-S-sulfanylcysteine. [Enzyme]-cysteine + L-Cysteine <=> [Enzyme]-S-sulfanylcysteine + L-Alanine (R07460, EC 2.8.1.7). Catalysed by cysteine desulfurase: MROS_2415.
- THF-polyglutamate <=> THF-polyglutamate. ATP + THF-polyglutamate(n) + L-Glutamate <=> ADP + Orthophosphate + THF-polyglutamate(n+1) (R04241, EC 6.3.2.17). Catalysed by dihydrofolate synthase / folylpolyglutamate synthase: MROS_0013.

[Other genes on the map]
- MROS_0143: 7,8-Dihydro-6-hydroxymethylpterin-pyrophosphokinase [K00950; EC 2.7.6.3]

[Modules complete in this genome]
- Adenine ribonucleotide biosynthesis, IMP => ADP,ATP (M00049)
- Pyrimidine ribonucleotide biosynthesis, UMP => UDP/UTP,CDP/CTP (M00052)
- NAD biosynthesis, aspartate => quinolinate => NAD (M00115)
- Coenzyme A biosynthesis, pantothenate => CoA (M00120)
- Heme biosynthesis, plants and bacteria, glutamate => heme (M00121)
- Siroheme biosynthesis, glutamyl-tRNA => siroheme (M00846)
- Lipoic acid biosynthesis, plants and bacteria, octanoyl-ACP => dihydrolipoyl-E2/H (M00881)
